One subsystem of Path2Models BMID000000141603, a genome-scale metabolic model of Riesia pediculicola (strain USDA): 1 reaction and 2 genes.
The model assigns no subsystems; reactions are grouped by the KEGG pathway of their KEGG reaction, so a group may be only a fragment of its pathway. Arrows are two-way because the pipeline did not curate directions.

1. alpha-D-Glucose 6-phosphate ketol-isomerase, EC 5.3.1.9
   beta-D-fructofuranose 6-phosphate(2-) <=> alpha-D-glucose 6-phosphate(2-)  (intracellular)
   Genes: RIEPE_0520 or MetaCyc_GH7A_511_MONOMER
   KEGG R02740

Subsystem: Starch and sucrose metabolism